KBase model GCF_000252445.1: Methane metabolism
Organism: Deinococcus gobiensis I-0
3 reactions and 3 genes.
The model file names no subsystems; reactions are grouped by the subsystem or pathway that their identifiers have in BiGG, VMH, KEGG or MetaCyc, so a group may be only a fragment of its pathway.

reaction | equation | compartment | EC | gene rule | PMID
ATP:D-fructose-6-phosphate 1-phosphotransferase | ATP + D-fructose-6-phosphate <=> ADP + H+ + D-fructose-1,6-bisphosphate | cytosol | 2.7.1.11 | DGO_RS04200 | -
D-Fructose-1,6-bisphosphate 1-phosphohydrolase | H2O + D-fructose-1,6-bisphosphate => Phosphate + D-fructose-6-phosphate | cytosol | 3.1.3.11 | DGO_RS13145 | -
D-fructose-1,6-bisphosphate D-glyceraldehyde-3-phosphate-lyase (glycerone-phosphate-forming) | D-fructose-1,6-bisphosphate <=> Glycerone-phosphate + Glyceraldehyde3-phosphate | cytosol | 4.1.2.13 | DGO_RS02175 | -